One subsystem of iYO844 (felipeg210303/GEMcompare), a genome-scale metabolic model of an organism or community that the file does not name: 3 reactions and 3 genes.
The model file names no subsystems; reactions are grouped by the subsystem or pathway that their identifiers have in BiGG, VMH, KEGG or MetaCyc, so a group may be only a fragment of its pathway.

reaction | equation | compartment | EC | gene rule | PMID
deoxyadenosine kinase | atp + dad-2 => adp + damp + h | cytoplasm | 2.7.1.145, 2.7.1.74, 2.7.1.76 | BG10078 | -
deoxyguanosine kinase | atp + dgsn => adp + dgmp + h | cytoplasm | 2.7.1.113, 2.7.1.145, 2.7.1.74 | BG10079 | -
nucleoside-diphophate kinase (ATP:IDP) | atp + idp <=> adp + itp | cytoplasm | 2.7.4.6 | BG10282 | -

Subsystem: Purine metabolism